Stickland Reaction in an organism or community that the file does not name
Subsystem of JX_bin_23_pep (JianfengLiu1/Biohydrogen_GEMs_iMeta), a genome-scale metabolic model of an organism or community that the file does not name. It holds 5 reactions and 2 genes.
The model file names no subsystems; reactions are grouped by the subsystem or pathway that their identifiers have in BiGG, VMH, KEGG or MetaCyc, so a group may be only a fragment of its pathway.

1. D-alanine transaminase, EC 2.6.1.21
   2-Oxoglutarate + D-Alanine ⇌ D-Glutamate + Pyruvate  (cytosol)
   Genes: JX_bin_23_GM000476

2. SR5
   Glycine betaine + Phosphate + Reduced thioredoxin + H+ → Acetyl phosphate + H2O + Trimethylamine + Oxidized thioredoxin  (cytosol)

3. VOR2bE
   3-Methyl-2-oxobutanoate + CoA + Oxidized ferredoxin → CO2 + Reduced ferredoxin + H+ + Isobutyryl-CoA  (cytosol)
   Genes: JX_bin_23_GM000874

4. PIBT
   Isobutyryl-CoA + Phosphate → CoA + Isobutanoylphosphate  (cytosol)

5. SR3
   ADP + H+ + Isobutanoylphosphate → ATP + Isobutyric acid  (cytosol)

Genes: JX_bin_23_GM000476, JX_bin_23_GM000874